# Glycine, serine and threonine metabolism - Coxiella burnetii CbuG_Q212
KEGG pathway cbg00260
Organism: Coxiella burnetii CbuG_Q212 (Prokaryotes > Bacteria > other Gammaproteobacteria > Coxiella)
Projected from a reference pathway through KEGG orthologs, so not all of it need apply to this organism.
Class: Metabolism > Amino acid metabolism

[Serine biosynthesis, glycerate-3P => serine (module M00020, complete in this genome)]
1) 3-Phospho-D-glycerate <=> 3-Phosphonooxypyruvate. 3-Phospho-D-glycerate + NAD+ <=> 3-Phosphonooxypyruvate + NADH + H+ (R01513, EC 1.1.1.95). Catalysed by D-3-phosphoglycerate dehydrogenase / 2-oxoglutarate reductase: CbuG_0113.
2) 3-Phosphonooxypyruvate <=> O-Phospho-L-serine. O-Phospho-L-serine + 2-Oxoglutarate <=> 3-Phosphonooxypyruvate + L-Glutamate (R04173, EC 2.6.1.52). Catalysed by phosphoserine aminotransferase: serC (CbuG_1469).
3) O-Phospho-L-serine => L-Serine. O-Phospho-L-serine + H2O <=> L-Serine + Orthophosphate (R00582, EC 3.1.3.3). Catalysed by phosphoserine phosphatase: CbuG_0111.

[Glycine cleavage system (module M00621, complete in this genome)]
1) Glycine + Lipoylprotein <=> [Protein]-S8-aminomethyldihydrolipoyllysine + CO2 (R03425, EC 1.4.4.2). Catalysed by glycine cleavage system P protein (glycine dehydrogenase) subunit 1: gvcPA (CbuG_0096); glycine cleavage system P protein (glycine dehydrogenase) subunit 2: gvcPB (CbuG_0095).
2) [Protein]-S8-aminomethyldihydrolipoyllysine + Tetrahydrofolate <=> Dihydrolipoylprotein + 5,10-Methylenetetrahydrofolate + Ammonia (R04125, EC 2.1.2.10). Catalysed by glycine cleavage system T protein (aminomethyltransferase): gvcT (CbuG_0098).
3) Dihydrolipoylprotein => Lipoylprotein. Dihydrolipoylprotein + NAD+ <=> Lipoylprotein + NADH + H+ (R03815, EC 1.8.1.4). Catalysed by dihydrolipoyl dehydrogenase: lpdA (CbuG_1549).
4) From the substrate of step 2: Glycine + Tetrahydrofolate => Ammonia + 5,10-Methylenetetrahydrofolate. Glycine + Tetrahydrofolate + NAD+ <=> 5,10-Methylenetetrahydrofolate + Ammonia + CO2 + NADH + H+ (R01221, EC 1.4.1.27). Catalysed by glycine cleavage system P protein (glycine dehydrogenase) subunit 1: gvcPA; glycine cleavage system P protein (glycine dehydrogenase) subunit 2: gvcPB; dihydrolipoyl dehydrogenase: lpdA; glycine cleavage system T protein (aminomethyltransferase): gvcT; glycine cleavage system H protein: gvcH (CbuG_0097).

[Further reactions]
  L-Aspartate => 4-Phospho-L-aspartate. ATP + L-Aspartate <=> ADP + 4-Phospho-L-aspartate (R00480, EC 2.7.2.4). Catalysed by aspartate kinase: lysC (CbuG_0953).
  4-Phospho-L-aspartate => L-Aspartate 4-semialdehyde. L-Aspartate 4-semialdehyde + Orthophosphate + NADP+ <=> 4-Phospho-L-aspartate + NADPH + H+ (R02291, EC 1.2.1.11). Catalysed by aspartate-semialdehyde dehydrogenase: asd (CbuG_1127).
  Glycine <=> L-Serine. 5,10-Methylenetetrahydrofolate + Glycine + H2O <=> Tetrahydrofolate + L-Serine (R00945, EC 2.1.2.1). Catalysed by glycine hydroxymethyltransferase: glyA (CbuG_0597).
  L-Serine => Pyruvate. L-Serine <=> Pyruvate + Ammonia (R00220, EC 4.3.1.17). Catalysed by L-serine dehydratase: sdaA (CbuG_1813).
  Glycine <=> L-2-Amino-3-oxobutanoic acid. Acetyl-CoA + Glycine <=> CoA + L-2-Amino-3-oxobutanoic acid (R00371, EC 2.3.1.29). Catalysed by glycine C-acetyltransferase: kbl (CbuG_1901).
  L-Allothreonine => L-2-Amino-3-oxobutanoic acid. L-Allothreonine + NADP+ <=> L-2-Amino-3-oxobutanoic acid + NADPH + H+ (R10851, EC 1.1.1.381). Catalysed by 3-hydroxy acid dehydrogenase / malonic semialdehyde reductase: CbuG_0496.
  L-Threonine => L-2-Amino-3-oxobutanoic acid. L-Threonine + NAD+ <=> L-2-Amino-3-oxobutanoic acid + NADH + H+ (R01465, EC 1.1.1.103). Catalysed by threonine 3-dehydrogenase: tdh (CbuG_1900).
  L-Serine => Phosphatidylserine. CDP-diacylglycerol + L-Serine <=> CMP + Phosphatidylserine (R01800, EC 2.7.8.8). Catalysed by CDP-diacylglycerol---serine O-phosphatidyltransferase: ppsC (CbuG_1919).
  2-Phospho-D-glycerate <=> 3-Phospho-D-glycerate (R01518, EC 5.4.2.12). Catalysed by 2,3-bisphosphoglycerate-independent phosphoglycerate mutase: gpmI (CbuG_0475).

[Modules complete in this genome]
  Serine biosynthesis, glycerate-3P => serine (M00020)
  Glycine cleavage system (M00621)
